Nicotinate and nicotinamide metabolism in Desulfotomaculum carboxydivorans (strain DSM 14880 / VKM B-2319 / CO-1-SRB)
Subsystem of Path2Models BMID000000141826, a genome-scale metabolic model of Desulfotomaculum carboxydivorans (strain DSM 14880 / VKM B-2319 / CO-1-SRB). It holds 21 reactions and 24 genes.
The model assigns no subsystems; reactions are grouped by the KEGG pathway of their KEGG reaction, so a group may be only a fragment of its pathway. Arrows are two-way because the pipeline did not curate directions.

- H(+) + hydrogen peroxide + Iminoaspartate ⇌ dioxygen + L-aspartate(1-) in the intracellular. L-aspartate:oxygen oxidoreductase (EC 1.4.3.16), encoded by Desca_0157 or MetaCyc_GHXC_170_MONOMER.
- H(+) + H(+) + Iminoaspartate + NADPH ⇌ L-aspartate(1-) + NADP(+) in the intracellular. L-aspartate:NADP+ oxidoreductase (deaminating) (EC 1.4.1.21), encoded by Desca_0157.
- H(+) + H(+) + NADH(2-) + Iminoaspartate ⇌ L-aspartate(1-) + NAD(+) in the intracellular. L-aspartate:NAD+ oxidoreductase (deaminating) (EC 1.4.1.21), encoded by Desca_0157.
- H2O + ATP + deamido-NAD(2-) + L-glutamine zwitterion ⇌ H(+) + diphosphate(3-) + AMP + NAD(+) + L-glutamate in the intracellular. Deamido-NAD+:L-glutamine amido-ligase (AMP-forming) (EC 6.3.1.5, 6.3.5.1), encoded by Desca_0526 or Desca_1234 or MetaCyc_GHXC_565_MONOMER.
- H(+) + diphosphate(3-) + AMP + NAD(+) ⇌ NH4(+) + ATP + deamido-NAD(2-) in the intracellular. deamido-NAD+:ammonia ligase (AMP-forming) (EC 6.3.1.5, 6.3.5.1), encoded by Desca_1234 or Desca_0526 or MetaCyc_GHXC_1291_MONOMER.
- H2O + deamido-NAD(2-) ⇌ 2 H(+) + AMP + nicotinate beta-D-ribonucleotide in the intracellular. Deamino-NAD+ nucleotidohydrolase (EC 3.6.1.22, 3.6.1.9), encoded by Desca_2690.
- 2 H(+) + 5-phosphoribosyl diphosphate + quinolinate(2-) ⇌ diphosphate(3-) + CO(2) + nicotinate beta-D-ribonucleotide in the intracellular. Nicotinate-nucleotide:pyrophosphate phosphoribosyltransferase (carboxylating) (EC 2.4.2.19), encoded by Desca_0158 or Desca_1931 or MetaCyc_GHXC_171_MONOMER.
- nicotinate beta-D-ribonucleotide + H2O ⇌ beta-D-ribosylnicotinate + phosphate in the intracellular. Nicotinate D-ribonucleotide phosphohydrolase (EC 3.1.3.5), encoded by Desca_1351.
- H(+) + nicotinate beta-D-ribonucleotide + ATP ⇌ diphosphate(3-) + deamido-NAD(2-) in the intracellular. ATP:nicotinamide-nucleotide adenylyltransferase (EC 2.7.7.1, 2.7.7.18), encoded by Desca_1903 or MetaCyc_GHXC_1972_MONOMER.
- H(+) + nicotinate + 5-phosphoribosyl diphosphate ⇌ diphosphate(3-) + nicotinate beta-D-ribonucleotide in the intracellular. Nicotinate D-ribonucleotide:diphosphate phosphoribosyltransferase (EC 2.4.2.11), encoded by Desca_0380.
- H2O + beta-nicotinamide D-ribonucleotide ⇌ NH4(+) + nicotinate beta-D-ribonucleotide in the intracellular. Nicotinamide-D-ribonucleotide amidohydrolase (EC 3.5.1.42), encoded by MetaCyc_GHXC_1513_MONOMER.
- H2O + nicotinamide ⇌ NH4(+) + nicotinate in the intracellular. Nicotinamide amidohydrolase (EC 3.5.1.19), encoded by MetaCyc_GHXC_1796_MONOMER.
- H(+) + ATP + beta-nicotinamide D-ribonucleotide ⇌ diphosphate(3-) + NAD(+) in the intracellular. ATP:nicotinamide-nucleotide adenylyltransferase (EC 2.7.7.1, 2.7.7.18), encoded by Desca_1903.
- H2O + NAD(+) ⇌ 2 H(+) + AMP + beta-nicotinamide D-ribonucleotide in the intracellular. NAD+ phosphohydrolase (EC 3.6.1.22, 3.6.1.9, 6.5.1.2), encoded by Desca_2690 or MetaCyc_GHXC_1236_MONOMER or MetaCyc_GHXC_1327_MONOMER or MetaCyc_GHXC_2778_MONOMER.
- H2O + beta-nicotinamide D-ribonucleotide ⇌ beta-nicotinamide D-riboside + phosphate in the intracellular. Nicotinamide ribonucleotide phosphohydrolase (EC 3.1.3.5), encoded by Desca_1351.
- H2O + beta-nicotinamide D-ribonucleotide ⇌ H(+) + nicotinamide + D-ribose 5-phosphate in the intracellular. Nicotinamide D-ribonucleotide phosphoribohydrolase (EC 3.2.2.14), no gene assigned.
- H2O + NAD(+) ⇌ H(+) + nicotinamide + ADP-D-ribose in the intracellular. NAD nucleosidase, mitochondrial (EC 3.2.2.5, 3.2.2.6, 3.5.1.-), no gene assigned.
- H(+) + NADP(+) + ADP ⇌ ATP + NAD(+) in the intracellular. ATP:NAD+ 2'-phosphotransferase (EC 2.7.1.23), encoded by Desca_2096 or MetaCyc_GHXC_819_MONOMER or MetaCyc_GHXC_2171_MONOMER.
- NADPH + NAD(+) ⇌ NADH(2-) + NADP(+) in the intracellular. NADPH:NAD+ oxidoreductase (EC 1.6.1.1, 1.6.1.2), encoded by Desca_2096.
- H2O + NADP(+) ⇌ NAD(+) + phosphate in the intracellular. NADP+ 2'-phosphohydrolase (EC 3.1.3.-), no gene assigned.
- Iminoaspartate + glycerone phosphate ⇌ 2 H2O + quinolinate(2-) + phosphate in the intracellular. glycerone phosphate:iminosuccinate alkyltransferase (cyclizing) (EC 2.5.1.72), encoded by Desca_0156 or MetaCyc_GHXC_169_MONOMER.